# Base excision repair - Vibrio cholerae O1 2010EL-1786
KEGG pathway vce03410
Organism: Vibrio cholerae O1 2010EL-1786 (Prokaryotes > Bacteria > other Gammaproteobacteria > Vibrio)
The steps and any description are KEGG's general ones. This genome's genes are matched to them by orthology.
Only part of this genome's gene assignments is listed here.
Class: Genetic Information Processing > Replication and repair

Base excision repair (BER) is the predominant DNA damage repair pathway for the processing of small base lesions, derived from oxidation and alkylation damages. BER is normally defined as DNA repair initiated by lesion-specific DNA glycosylases and completed by either of the two sub-pathways: short-patch BER where only one nucleotide is replaced and long-patch BER where 2-13 nucleotides are replaced. Each sub-pathway of BER relies on the formation of protein complexes that assemble at the site of the DNA lesion and facilitate repair in a coordinated fashion. This process of complex formation appears to provide an increase in specificity and efficiency to the BER pathway, thereby facilitating the maintenance of genome integrity by preventing the accumulation of highly toxic repair intermediates.

Genes:
xth (Vch1786_I1352): exodeoxyribonuclease III [K01142; EC 3.1.11.2]
nfo (Vch1786_I1849): deoxyribonuclease IV [K01151; EC 3.1.21.2]
tag (Vch1786_I1172): DNA-3-methyladenine glycosylase I [K01246; EC 3.2.2.20]
ligA (Vch1786_I0475): DNA ligase (NAD+) [K01972; EC 6.5.1.2]
Vch1786_I2771: A/G-specific adenine glycosylase [K03575; EC 3.2.2.31]
ung (Vch1786_I1848): uracil-DNA glycosylase [K03648; EC 3.2.2.27]
mutM (Vch1786_I2505): formamidopyrimidine-DNA glycosylase [K10563; EC 3.2.2.23, 4.2.99.18]
nth (Vch1786_I0516): endonuclease III [K10773; EC 3.2.2.-, 4.2.99.18]
ada (Vch1786_II0706): AraC family transcriptional regulator, regulatory protein of adaptative response / DNA-3-methyladenine glycosylase II [K13529; EC 3.2.2.21]
